A KEGG organism pathway
Organism: Halomonas sp. SF2003 (Prokaryotes > Bacteria > other Gammaproteobacteria > Halomonas)
Derived from the reference map by orthology, which does not show that the pathway is active here.

[Reaction sequence 1]
Step 1: Pyruvate + Thiamin diphosphate => 2-(alpha-Hydroxyethyl)thiamine diphosphate. Pyruvate + Thiamin diphosphate <=> 2-(alpha-Hydroxyethyl)thiamine diphosphate + CO2 (R00014, EC 1.2.4.1). Catalysed by pyruvate dehydrogenase E1 component: aceE (C8233_13795).
Step 2: 2-(alpha-Hydroxyethyl)thiamine diphosphate + Enzyme N6-(lipoyl)lysine <=> [Dihydrolipoyllysine-residue acetyltransferase] S-acetyldihydrolipoyllysine + Thiamin diphosphate (R03270, EC 1.2.4.1). Catalysed by pyruvate dehydrogenase E1 component: aceE.
Step 3: [Dihydrolipoyllysine-residue acetyltransferase] S-acetyldihydrolipoyllysine <=> Acetyl-CoA + Enzyme N6-(dihydrolipoyl)lysine. Acetyl-CoA + Enzyme N6-(dihydrolipoyl)lysine <=> CoA + [Dihydrolipoyllysine-residue acetyltransferase] S-acetyldihydrolipoyllysine (R02569, EC 2.3.1.12). Catalysed by pyruvate dehydrogenase E2 component (dihydrolipoyllysine-residue acetyltransferase): C8233_13800.
Alternative to steps 1-3: Pyruvate => Acetyl-CoA. Pyruvate + CoA + NAD+ <=> Acetyl-CoA + CO2 + NADH + H+ (R00209, EC 1.2.1.104). Catalysed by pyruvate dehydrogenase E1 component: aceE; dihydrolipoyl dehydrogenase: C8233_05285, lpdA (C8233_08535); pyruvate dehydrogenase E2 component (dihydrolipoyllysine-residue acetyltransferase): C8233_13800.
Step 4: Enzyme N6-(dihydrolipoyl)lysine <=> Enzyme N6-(lipoyl)lysine. Enzyme N6-(dihydrolipoyl)lysine + NAD+ <=> Enzyme N6-(lipoyl)lysine + NADH + H+ (R07618, EC 1.8.1.4). Catalysed by dihydrolipoyl dehydrogenase: C8233_05285, lpdA.

[Reaction sequence 2]
Step 1: Acetyl-CoA <=> Acetyl phosphate. Acetyl-CoA + Orthophosphate <=> CoA + Acetyl phosphate (R00230, EC 2.3.1.8). Catalysed by phosphate acetyltransferase: C8233_00770, pta (C8233_15920).
Step 2: Acetyl phosphate <=> Acetate. ATP + Acetate <=> ADP + Acetyl phosphate (R00315, EC 2.7.2.1). Catalysed by acetate kinase: C8233_00765.

[Reaction sequence 3 (genes listed for only part of it)]
Step 1: Phosphoenolpyruvate => Oxaloacetate. Orthophosphate + Oxaloacetate <=> H2O + Phosphoenolpyruvate + CO2 (R00345, EC 4.1.1.31). Catalysed by phosphoenolpyruvate carboxylase: C8233_06405.
Step 2: Oxaloacetate <=> (S)-Malate. Reaction R00343. No gene is listed for this step.
Step 3: (S)-Malate <=> Pyruvate + CO2. (S)-Malate + NADP+ <=> Pyruvate + CO2 + NADPH + H+ (R00216, EC 1.1.1.40). Catalysed by malate dehydrogenase (oxaloacetate-decarboxylating)(NADP+): C8233_13155.
Step 4: Pyruvate <=> Phosphoenolpyruvate. Reaction R00206. No gene is listed for this step.

[Further reactions]
Pyruvate <=> Phosphoenolpyruvate. ATP + Pyruvate + H2O <=> AMP + Phosphoenolpyruvate + Orthophosphate (R00199, EC 2.7.9.2). Catalysed by pyruvate, water dikinase: C8233_16170.
Phosphoenolpyruvate => Pyruvate. ATP + Pyruvate <=> ADP + Phosphoenolpyruvate (R00200, EC 2.7.1.40). Catalysed by pyruvate kinase: pyk (C8233_06860).
Acetate <=> Acetyl adenylate. ATP + Acetate <=> Diphosphate + Acetyl adenylate (R00316, EC 6.2.1.1). Catalysed by acetyl-CoA synthetase: C8233_08325, acs (C8233_13850).
Acetyl adenylate <=> Acetyl-CoA. Acetyl adenylate + CoA <=> AMP + Acetyl-CoA (R00236, EC 6.2.1.1). Catalysed by acetyl-CoA synthetase: C8233_08325, acs.
Acetyl-CoA => Acetoacetyl-CoA. 2 Acetyl-CoA <=> CoA + Acetoacetyl-CoA (R00238, EC 2.3.1.9). Catalysed by acetyl-CoA C-acetyltransferase: C8233_08335, C8233_10360.
Acetyl-CoA => (S)-Malate. (S)-Malate + CoA <=> Acetyl-CoA + H2O + Glyoxylate (R00472, EC 2.3.3.9). Catalysed by malate synthase: C8233_10755.
(S)-Malate <=> Pyruvate. (S)-Malate + NAD+ <=> Pyruvate + CO2 + NADH + H+ (R00214, EC 1.1.1.38). Catalysed by malate dehydrogenase (oxaloacetate-decarboxylating): C8233_12855.
Pyruvate => Oxaloacetate. ATP + Pyruvate + HCO3- <=> ADP + Orthophosphate + Oxaloacetate (R00344, EC 6.4.1.1). Catalysed by pyruvate carboxylase subunit A: C8233_06895; pyruvate carboxylase subunit B: oadA (C8233_06890).
Pyruvate => Acetate. Pyruvate + Ubiquinone + H2O <=> Acetate + Ubiquinol + CO2 (R03145, EC 1.2.5.1). Catalysed by pyruvate dehydrogenase (quinone): C8233_17755.
Acetate <=> Acetyl-CoA. Succinyl-CoA + Acetate <=> Acetyl-CoA + Succinate (R10343, EC 2.8.3.18). Catalysed by succinyl-CoA:acetate CoA-transferase: C8233_17040.
Acetyl-CoA => Malonyl-CoA. ATP + Acetyl-CoA + HCO3- <=> ADP + Orthophosphate + Malonyl-CoA (R00742, EC 6.4.1.2). Catalysed by acetyl-CoA carboxylase, biotin carboxylase subunit: accC (C8233_07040); acetyl-CoA carboxylase carboxyl transferase subunit alpha: C8233_13005; acetyl-CoA carboxylase carboxyl transferase subunit beta: C8233_05995; acetyl-CoA carboxylase biotin carboxyl carrier protein: C8233_07035.
Acetyl-CoA => alpha-Isopropylmalate. alpha-Isopropylmalate + CoA <=> Acetyl-CoA + 3-Methyl-2-oxobutanoic acid + H2O (R01213, EC 2.3.3.13). Catalysed by 2-isopropylmalate synthase: C8233_16435.
(R)-Lactate => Pyruvate. (R)-Lactate + Acceptor <=> Pyruvate + Reduced acceptor (R00297, EC 1.1.99.6). Catalysed by D-lactate dehydrogenase: C8233_11785.
Oxaloacetate <=> Phosphoenolpyruvate. ATP + Oxaloacetate <=> ADP + Phosphoenolpyruvate + CO2 (R00341, EC 4.1.1.49). Catalysed by phosphoenolpyruvate carboxykinase (ATP): C8233_15785.
Phosphoenolpyruvate => Pyruvate. Nucleoside triphosphate + Pyruvate <=> NDP + Phosphoenolpyruvate (R02320, EC 2.7.1.40). Catalysed by pyruvate kinase: pyk.
Oxaloacetate => Pyruvate. Oxaloacetate + 2 Sodium cation <=> Pyruvate + CO2 + 2 Sodium cation (R12212, EC 7.2.4.2). Catalysed by oxaloacetate decarboxylase (Na+ extruding) subunit alpha: oadA (C8233_13295); oxaloacetate decarboxylase (Na+ extruding) subunit gamma: C8233_13290; carboxybiotin decarboxylase: C8233_13300.
(S)-Malate <=> Fumarate. (S)-Malate <=> Fumarate + H2O (R01082, EC 4.2.1.2). Catalysed by fumarate hydratase, class I: C8233_01280; fumarate hydratase, class II: aspA (C8233_16585).
(S)-Malate <=> Oxaloacetate. (S)-Malate + FAD <=> Oxaloacetate + FADH2 (R01257, EC 1.1.5.4). Catalysed by malate dehydrogenase (quinone): C8233_15305.
Ethanol <=> Acetaldehyde. Ethanol + NADP+ <=> Acetaldehyde + NADPH + H+ (R00746, EC 1.1.1.2). Catalysed by alcohol dehydrogenase (NADP+): C8233_01025.
Acetaldehyde <=> Acetate. Acetaldehyde + NAD+ + H2O <=> Acetate + NADH + H+ (R00710, EC 1.2.1.3). Catalysed by aldehyde dehydrogenase (NAD+): C8233_00470, C8233_04465.
Acetaldehyde <=> Acetate. Acetaldehyde + NADP+ + H2O <=> Acetate + NADPH + H+ (R00711, EC 1.2.1.-). Catalysed by aldehyde dehydrogenase: C8233_08675.
Ethanol <=> Acetaldehyde. Ethanol + NAD+ <=> Acetaldehyde + NADH + H+ (R00754, EC 1.1.1.1). Catalysed by S-(hydroxymethyl)glutathione dehydrogenase / alcohol dehydrogenase: C8233_09000; alcohol dehydrogenase, propanol-preferring: C8233_08670.
(R)-S-Lactoylglutathione => (R)-Lactate. (R)-S-Lactoylglutathione + H2O <=> Glutathione + (R)-Lactate (R01736, EC 3.1.2.6). Catalysed by hydroxyacylglutathione hydrolase: gloB (C8233_03075).
(R)-Lactaldehyde <=> Methylglyoxal. (R)-Lactaldehyde + NAD+ <=> Methylglyoxal + NADH + H+ (R02527, EC 1.1.1.79). Catalysed by glyoxylate/hydroxypyruvate reductase: C8233_03420, C8233_14540.
Methylglyoxal => Pyruvate. Methylglyoxal + NAD+ + H2O <=> Pyruvate + NADH + H+ (R00203, EC 1.2.1.22). Catalysed by lactaldehyde dehydrogenase / glycolaldehyde dehydrogenase: C8233_04445.
(S)-Lactaldehyde => (S)-Lactate. (S)-Lactaldehyde + NAD+ + H2O <=> (S)-Lactate + NADH + H+ (R01446, EC 1.2.1.22). Catalysed by lactaldehyde dehydrogenase / glycolaldehyde dehydrogenase: C8233_04445.
(R)-S-Lactoylglutathione <=> Methylglyoxal. (R)-S-Lactoylglutathione <=> Glutathione + Methylglyoxal (R02530, EC 4.4.1.5). Catalysed by lactoylglutathione lyase: C8233_04555, gloA (C8233_06885), C8233_09795.

[Other genes on the map]
C8233_03475: L-lactate dehydrogenase [K29125; EC 1.1.5.15]
C8233_10075: fumarylacetoacetate hydrolase family protein [K29029; EC 5.3.2.2]

Name of this pathway: Pyruvate metabolism - Halomonas sp. SF2003
KEGG pathway haf00620
Class: Metabolism > Carbohydrate metabolism

[Modules complete in this genome]
Phosphate acetyltransferase-acetate kinase pathway, acetyl-CoA => acetate (M00579)
Pyruvate oxidation, pyruvate => acetyl-CoA (M00307)
